One subsystem of AGORA2 Streptococcus sanguinis SK340, a genome-scale metabolic model of Streptococcus sanguinis SK340, version 2.01: 6 reactions and 11 genes.

1. S-Alkyl-L-cysteine S-oxide alkyl-sulfenate-lyase
   S-Alkyl-L-cysteine S-oxide <-> 2-aminoacrylic acid + Alkyl sulfenate  (cytosol)
   Genes: HMPREF9387_RS06775

2. 2-mercaptoethanesulfonate,acetoacetate:NADP+ oxidoreductase
   Acetoacetate + Coenzyme M + NADP+ <-> CO2 + NADPH + 2-(2-Oxopropylthio)ethanesulfonate  (cytosol)
   Genes: WP_002926539.1

3. S-Methyl-3-phospho-1-thio-D-glycerate phosphohydrolase
   H2O + S-Methyl-3-phospho-1-thio-D-glycerate <-> H+ + S-Methyl-1-thio-D-glycerate + phosphate  (cytosol)
   Genes: HMPREF9387_RS11285 or WP_002927396.1

4. Thioredoxin reductase (EC 1.8.1.9)
   H+ + NADPH + Oxidized thioredoxin <-> NADP+ + Reduced thioredoxin  (cytosol)
   Genes: HMPREF9387_RS03805 or HMPREF9387_RS08855
   MetaNetX MNXR84310

5. Thiosulfate thiol sulfurtransferase
   2 Reduced glutathione + thiosulfate(2-) <-> Oxidized glutathione + Hydrogen sulfide + Sulfite  (cytosol)
   Genes: WP_032908295.1 or HMPREF9387_RS05670 or WP_002925896.1 or WP_032908098.1 or DQM63_RS05880 [WP_002902952.1]
   MetaNetX MNXR84885

6. Hydrogen sulfide oxidation
   Hydrogen sulfide + 2 O2 -> 2 H+ + sulfate  (cytosol)

Genes: HMPREF9387_RS06775, WP_002926539.1, HMPREF9387_RS11285, WP_002927396.1, HMPREF9387_RS03805, HMPREF9387_RS08855, WP_032908295.1, HMPREF9387_RS05670, WP_002925896.1, WP_032908098.1, DQM63_RS05880

Subsystem: Sulfur metabolism